Glycolysis/gluconeogenesis in Staphylococcus aureus subsp aureus MW2
Subsystem of AGORA2 Staphylococcus aureus subsp aureus MW2, a genome-scale metabolic model of Staphylococcus aureus subsp aureus MW2, version 2.01. It holds 33 reactions and 33 genes.

reaction | equation | compartment | EC | gene rule | PMID
6PHBG: 6-phospho-beta-glucosidase | H2O + Salicin 6-phosphate → 2-(Hydroxymethyl)phenol + D-Glucose 6-phosphate | cytosol | 3.2.1.86 | MW_RS01275 | -
G6PI: alpha-D-Glucose 6-phosphate ketol-isomerase | D-Glucose 6-phosphate ⇌ beta-D-glucose 6-phosphate | cytosol | 5.3.1.9 | MW_RS04560 | -
G6PI3: beta-D-Glucose 6-phosphate ketol-isomerase | beta-D-glucose 6-phosphate ⇌ D-Fructose 6-phosphate | cytosol | 5.3.1.9 | MW_RS04560 | -
PFK: Phosphofructokinase | ATP + D-Fructose 6-phosphate → ADP + D-Fructose 1,6-bisphosphate + H+ | cytosol | 2.7.1.11 | 196620.5.1710_22.peg | -
FBA: Fructose-Bisphosphate Aldolase | D-Fructose 1,6-bisphosphate ⇌ Dihydroxyacetone phosphate + Glyceraldehyde 3-phosphate | cytosol | 4.1.2.13 | 196620.5.2124_5.peg or 196620.5.2609_4.peg | -
TPI: Triose-Phosphate Isomerase | Dihydroxyacetone phosphate ⇌ Glyceraldehyde 3-phosphate | cytosol | 5.3.1.1 | 196620.5.774_45.peg | -
GAPD: Glyceraldehyde-3-Phosphate Dehydrogenase | Glyceraldehyde 3-phosphate + NAD+ + phosphate ⇌ 3-Phospho-D-glyceroyl phosphate + H+ + NADH | cytosol | 1.2.1.12, 1.2.1.59 | - | -
ACYP: Acylphosphatase | 3-Phospho-D-glyceroyl phosphate + H2O → 3-Phospho-D-glycerate + H+ + phosphate | cytosol | 3.6.1.7 | MW_RS06935 | -
PGK: Phosphoglycerate Kinase | 3-Phospho-D-glycerate + ATP ⇌ 3-Phospho-D-glyceroyl phosphate + ADP | cytosol | 2.7.2.3 | 196620.5.773_30.peg | -
GAPD_NADP: D-Glyceraldehyde-3-phosphate:NADP+ oxidoreductase(phosphorylating) | Glyceraldehyde 3-phosphate + NADP+ + phosphate ⇌ 3-Phospho-D-glyceroyl phosphate + H+ + NADPH | cytosol | 1.2.1.13, 1.2.1.59 | 196620.5.1937_12.peg | -
PGM: Phosphoglycerate Mutase | D-Glycerate 2-phosphate ⇌ 3-Phospho-D-glycerate | cytosol | 5.4.2.1, 5.4.2.11, 5.4.2.12 | 196620.5.2416_33.peg or 196620.5.775_34.peg | -
FBP: Fructose-Bisphosphatase | D-Fructose 1,6-bisphosphate + H2O → D-Fructose 6-phosphate + phosphate | cytosol | 3.1.3.11 | 196620.5.2514_9.peg | -
PGI: Glucose-6-Phosphate Isomerase | D-Glucose 6-phosphate ⇌ D-Fructose 6-phosphate | cytosol | 5.3.1.9 | 196620.5.889_27.peg | -
PGMT: Phosphoglucomutase | D-Glucose 1-phosphate ⇌ D-Glucose 6-phosphate | cytosol | 5.4.2.2, 5.4.2.5, 5.4.2.8 | - | -
6PHBG2: Salicin 6 phosphate glucohydrolase | H2O + Salicin 6-phosphate → 2-(Hydroxymethyl)phenol + beta-D-glucose 6-phosphate | cytosol | 3.2.1.86 | MW_RS01275 | -
AB6PGH: Arbutin 6-phosphate glucohydrolase | Arbutin 6-phosphate + H2O → D-Glucose 6-phosphate + Hydroquinone | cytosol | 3.2.1.86 | MW_RS01275 | -
AB6PGH2: Arbutin 6-phosphate glucohydrolase | Arbutin 6-phosphate + H2O → beta-D-glucose 6-phosphate + Hydroquinone | cytosol | 3.2.1.86 | MW_RS01275 | -
ALCD2x: alcohol dehydrogenase (ethanol) | Ethanol + NAD+ ⇌ Acetaldehyde + H+ + NADH | cytosol | 1.1.1.1, 1.1.1.71 | MW_RS14170 or MW_RS00655 or MW_RS03110 | -
ALDD2x: Aldehyde Dehydrogenase (Acetaldehyde, NAD) | Acetaldehyde + H2O + NAD+ → Acetate + 2 H+ + NADH | cytosol | 1.2.1.3, 1.2.1.5 | MW_RS11145 or MW_RS10150 | -
ACS: Acetyl Coenzyme A Synthetase | Acetate + ATP + CoA → Acetyl-CoA + AMP + Diphosphate | cytosol | 6.2.1.1 | MW_RS08960 | -
PDHbr: pyruvate dehydrogenase (dihydrolipoamide) reversible | S-Acetyldihydrolipoamide + CoA ⇌ Acetyl-CoA + dihydrolipoamide | cytosol | 2.3.1.12 | MW_RS05255 | -
PDHc: pyruvate dehydrogenase (dihydrolipoamide dehydrogenase) | dihydrolipoamide + NAD+ → H+ + lipoamide + NADH | cytosol | 1.8.1.4 | MW_RS07875 or MW_RS05260 or MW_RS03000 | -
THMPPC: Thiamin diphosphate carboxylase | Acetaldehyde + Thiamine diphosphate ⇌ Hydroxy ethyl Thiamin diphosphate | cytosol | - | MW_RS00850 | -
ALDD8x: aldehyde dehydrogenase D glyceraldehyde NAD | D-Glyceraldehyde + H2O + NAD+ → D-glycerate + 2 H+ + NADH | cytosol | - | MW_RS11145 or MW_RS10150 | -
BGLA1: 6-phospho-beta-glucosidase | 6-Phospho-beta-D-glucosyl-(1,4)-D-glucose + H2O → D-Glucose 6-phosphate + D-glucose | cytosol | 3.2.1.86 | MW_RS01275 | -
GALM1r: aldose 1-epimerase (glucose), reversible | beta D-glucose ⇌ D-glucose | cytosol | 5.1.3.3 | MW_RS12250 | -
HEX1: Hexokinase (D-Glucose:ATP) | ATP + D-glucose → ADP + D-Glucose 6-phosphate + H+ | cytosol | 2.7.1.1, 2.7.1.2 | MW_RS08020 | -
ENO: Enolase | D-Glycerate 2-phosphate ⇌ H2O + Phosphoenolpyruvate | cytosol | 4.2.1.11 | 196620.5.776_3.peg | -
PYK: Pyruvate Kinase | ADP + H+ + Phosphoenolpyruvate → ATP + Pyruvate | cytosol | 2.7.1.40 | 196620.5.1709_36.peg | -
LDH_L: L-Lactate Dehydrogenase | L-lactate + NAD+ ⇌ H+ + NADH + Pyruvate | cytosol | 1.1.1.27 | MW_RS01140 or MW_RS13660 | -
FRUK: fructose-1-phosphate kinase | ATP + D-Fructose 1-phosphate → ADP + D-Fructose 1,6-bisphosphate + H+ | cytosol | 2.7.1.56 | MW_RS11535 and MW_RS03590 | -
HEXb: ATPD-glucose 6-phosphotransferase | ATP + beta D-glucose → ADP + beta-D-glucose 6-phosphate + H+ | cytosol | 2.7.1.1 | MW_RS08020 | -
PFK_2: Phosphofructokinase | ATP + D-Tagatose 6-phosphate → ADP + H+ + D-Tagatose 1,6-biphosphate | cytosol | 2.7.1.11 | (MW_RS11535 and MW_RS03590) or MW_RS08760 | -

Genes: MW_RS01275, MW_RS08960, MW_RS06935, MW_RS14170, MW_RS00655, MW_RS03110, MW_RS11145, MW_RS10150, 196620.5.776_3.peg, 196620.5.2124_5.peg, 196620.5.2609_4.peg, 196620.5.2514_9.peg, MW_RS11535, MW_RS03590, MW_RS04560, MW_RS12250, 196620.5.1937_12.peg, MW_RS08020, MW_RS01140, MW_RS13660, MW_RS05255, MW_RS07875, MW_RS05260, MW_RS03000, 196620.5.1710_22.peg, MW_RS08760, 196620.5.889_27.peg, 196620.5.773_30.peg, 196620.5.2416_33.peg, 196620.5.775_34.peg, 196620.5.1709_36.peg, MW_RS00850, 196620.5.774_45.peg